Transport, periplasmatic in Escherichia coli P0305260 5 (part 5 of 6)
Subsystem of AGORA2 Escherichia coli P0305260 5, a genome-scale metabolic model of Escherichia coli P0305260 5, version 2.01. It holds 1147 reactions.

- Mn2+ [extracellular space] <-> Mn2+ [periplasm]. Mn2+ diffusion extracellular to periplasm, no gene assigned.
- proton [periplasm] + Mn2+ [periplasm] -> proton [cytosol] + Mn2+ [cytosol]. manganese transport in via proton symport, periplasmatic, no gene assigned.
- D-Mannitol [extracellular space] <-> D-Mannitol [periplasm]. D-Mannitol diffusion extracellular to periplasm, no gene assigned.
- D-Mannitol [periplasm] + Phosphoenolpyruvate [cytosol] -> D-Mannitol 1-phosphate [cytosol] + Pyruvate [cytosol]. mannitol transport via PEP:Pyr PTS, periplasmatic, no gene assigned.
- 3-(n-Morpholino)Propanesulfonic Acid [extracellular space] <-> 3-(n-Morpholino)Propanesulfonic Acid [periplasm]. 3-(n-Morpholino)Propanesulfonic Acid diffusion extracellular to periplasm, no gene assigned.
- ATP [cytosol] + Water [cytosol] + 3-(n-Morpholino)Propanesulfonic Acid [periplasm] -> ADP [cytosol] + proton [cytosol] + 3-(n-Morpholino)Propanesulfonic Acid [cytosol] + hydrogenphosphate [cytosol]. MOPS transport via ABC system, periplasmatic, no gene assigned.
- Menaquinone 7 [cytosol] -> Menaquinone 7 [periplasm]. Menaquinone 7 secretion, periplasmatic, no gene assigned.
- Menaquinone 7 [extracellular space] <-> Menaquinone 7 [periplasm]. Menaquinone 7 diffusion extracellular to periplasm, no gene assigned.
- Morphine 3-Glucuronide [extracellular space] <-> Morphine 3-Glucuronide [periplasm]. Morphine 3-Glucuronide diffusion extracellular to periplasm, no gene assigned.
- proton [periplasm] + Morphine 3-Glucuronide [periplasm] -> proton [cytosol] + Morphine 3-Glucuronide [cytosol]. Glucuronate transport in via proton symport Morphine 3-Glucuronide, periplasmatic, no gene assigned.
- Morphine 6-Glucuronide [extracellular space] <-> Morphine 6-Glucuronide [periplasm]. Morphine 6-Glucuronide diffusion extracellular to periplasm, no gene assigned.
- proton [periplasm] + Morphine 6-Glucuronide [periplasm] -> proton [cytosol] + Morphine 6-Glucuronide [cytosol]. Glucuronate transport in via proton symport Morphine 6-Glucuronide, periplasmatic, no gene assigned.
- Morphine [cytosol] -> Morphine [periplasm]. beta-glucuronidase reaction product export Morphine, periplasmatic, no gene assigned.
- Morphine [extracellular space] <-> Morphine [periplasm]. Morphine diffusion extracellular to periplasm, no gene assigned.
- methanesulfonate [extracellular space] <-> methanesulfonate [periplasm]. methanesulfonate diffusion extracellular to periplasm, no gene assigned.
- ATP [cytosol] + Water [cytosol] + methanesulfonate [periplasm] -> ADP [cytosol] + proton [cytosol] + methanesulfonate [cytosol] + hydrogenphosphate [cytosol]. methanesulfonate transport via ABC system (periplasm), periplasmatic, no gene assigned.
- 5-Methyltetrahydrofolate [cytosol] -> 5-Methyltetrahydrofolate [periplasm]. Transport of Thf, Extracellular , periplasmatic, no gene assigned.
- Metronidazole Beta-D-Glucuronide [extracellular space] <-> Metronidazole Beta-D-Glucuronide [periplasm]. Metronidazole Beta-D-Glucuronide diffusion extracellular to periplasm, no gene assigned.
- proton [periplasm] + Metronidazole Beta-D-Glucuronide [periplasm] -> proton [cytosol] + Metronidazole Beta-D-Glucuronide [cytosol]. Glucuronate transport in via proton symport Metronidazole Beta-D-Glucuronide, periplasmatic, no gene assigned.
- Metronidazole [cytosol] -> Metronidazole [periplasm]. beta-glucuronidase reaction product export Metronidazole, periplasmatic, no gene assigned.
- Metronidazole [extracellular space] <-> Metronidazole [periplasm]. Metronidazole diffusion extracellular to periplasm, no gene assigned.
- Sodium [extracellular space] <-> Sodium [periplasm]. Sodium diffusion extracellular to periplasm, no gene assigned.
- proton [cytosol] + Nicotinate [cytosol] <-> proton [periplasm] + Nicotinate [periplasm]. Nicotinic acid transport by proton symport reversible, periplasmatic, no gene assigned.
- Nicotinate [extracellular space] <-> Nicotinate [periplasm]. Nicotinate diffusion extracellular to periplasm, no gene assigned.
- proton [periplasm] + Sodium [cytosol] <-> proton [cytosol] + Sodium [periplasm]. Sodium Proton Antiporter (H:Na Is 1:1), periplasmatic, no gene assigned.
- proton [cytosol] + Nicotinamide [cytosol] <-> proton [periplasm] + Nicotinamide [periplasm]. Nicotinamide transport by proton symport reversible, periplasmatic, no gene assigned.
- Nicotinamide [extracellular space] <-> Nicotinamide [periplasm]. Nicotinamide diffusion extracellular to periplasm, no gene assigned.
- Nitrosochloramphenicol [extracellular space] <-> Nitrosochloramphenicol [periplasm]. Nitrosochloramphenicol diffusion extracellular to periplasm, no gene assigned.
- Ammonium [periplasm] <-> Ammonium [cytosol]. Transport of Ammonium ion, periplasmatic, no gene assigned.
- Ammonium [extracellular space] <-> Ammonium [periplasm]. Ammonium diffusion extracellular to periplasm, no gene assigned.
- NMN [extracellular space] <-> NMN [periplasm]. NMN diffusion extracellular to periplasm, no gene assigned.
- NMN [periplasm] -> NMN [cytosol]. NMN permease, periplasmatic, no gene assigned.
- Nitrite [extracellular space] <-> Nitrite [periplasm]. Nitrite diffusion extracellular to periplasm, no gene assigned.
- proton [periplasm] + Nitrite [periplasm] -> proton [cytosol] + Nitrite [cytosol]. nitrite transport in via proton symport, irreversible, periplasmatic, no gene assigned.
- Nitrite [cytosol] + Nitrate [periplasm] -> Nitrite [periplasm] + Nitrate [cytosol]. nitrate transport in via nitrite antiport, periplasmatic, no gene assigned.
- Nitrate [extracellular space] <-> Nitrate [periplasm]. Nitrate diffusion extracellular to periplasm, no gene assigned.
- ATP [cytosol] + Water [cytosol] + Nitrate [periplasm] -> ADP [cytosol] + proton [cytosol] + Nitrate [cytosol] + hydrogenphosphate [cytosol]. nitrate transport via ABC system, periplasmatic (EC 3.6.3.26), no gene assigned.
- Nisoldipine (M5) Glucuronide [extracellular space] <-> Nisoldipine (M5) Glucuronide [periplasm]. Nisoldipine (M5) Glucuronide diffusion extracellular to periplasm, no gene assigned.
- proton [periplasm] + Nisoldipine (M5) Glucuronide [periplasm] -> proton [cytosol] + Nisoldipine (M5) Glucuronide [cytosol]. Glucuronate transport in via proton symport Nisoldipine (M5) Glucuronide, periplasmatic, no gene assigned.
- Nisoldipine (M5) [cytosol] -> Nisoldipine (M5) [periplasm]. beta-glucuronidase reaction product export Nisoldipine (M5), periplasmatic, no gene assigned.
- Nisoldipine (M5) [extracellular space] <-> Nisoldipine (M5) [periplasm]. Nisoldipine (M5) diffusion extracellular to periplasm, no gene assigned.
- Norverapamil Glucuronide [extracellular space] <-> Norverapamil Glucuronide [periplasm]. Norverapamil Glucuronide diffusion extracellular to periplasm, no gene assigned.
- proton [periplasm] + Norverapamil Glucuronide [periplasm] -> proton [cytosol] + Norverapamil Glucuronide [cytosol]. Glucuronate transport in via proton symport Norverapamil Glucuronide, periplasmatic, no gene assigned.
- Norverapamil [extracellular space] <-> Norverapamil [periplasm]. Norverapamil diffusion extracellular to periplasm, no gene assigned.
- Nitrazepam, Benzalin, Neozepam [extracellular space] <-> Nitrazepam, Benzalin, Neozepam [periplasm]. Nitrazepam, Benzalin, Neozepam diffusion extracellular to periplasm, no gene assigned.
- N-Hydroxylated Phenacetin Glucuronide [extracellular space] <-> N-Hydroxylated Phenacetin Glucuronide [periplasm]. N-Hydroxylated Phenacetin Glucuronide diffusion extracellular to periplasm, no gene assigned.
- N-Hydroxylated Phenacetin Glucuronide [periplasm] + proton [periplasm] -> N-Hydroxylated Phenacetin Glucuronide [cytosol] + proton [cytosol]. Glucuronate transport in via proton symport N-Hydroxylated Phenacetin Glucuronide, periplasmatic, no gene assigned.
- N-Hydroxylated Phenacetin [cytosol] -> N-Hydroxylated Phenacetin [periplasm]. beta-glucuronidase reaction product export N-Hydroxylated Phenacetin, periplasmatic, no gene assigned.
- N-Hydroxylated Phenacetin [extracellular space] <-> N-Hydroxylated Phenacetin [periplasm]. N-Hydroxylated Phenacetin diffusion extracellular to periplasm, no gene assigned.
- O2 [periplasm] -> O2 [cytosol]. O2 transport in via diffusion, periplasmatic, no gene assigned.
- O2 [extracellular space] <-> O2 [periplasm]. O2 diffusion extracellular to periplasm, no gene assigned.
- octadecanoate (n-C18:0) [extracellular space] <-> octadecanoate (n-C18:0) [periplasm]. octadecanoate (n-C18:0) diffusion extracellular to periplasm, no gene assigned.
- proton [periplasm] + octadecanoate (n-C18:0) [periplasm] -> proton [cytosol] + octadecanoate (n-C18:0) [cytosol]. Octadecanoate transport via proton symport, periplasmatic, no gene assigned.
- O-Desmethylepigalantamine Glucuronide [extracellular space] <-> O-Desmethylepigalantamine Glucuronide [periplasm]. O-Desmethylepigalantamine Glucuronide diffusion extracellular to periplasm, no gene assigned.
- proton [periplasm] + O-Desmethylepigalantamine Glucuronide [periplasm] -> proton [cytosol] + O-Desmethylepigalantamine Glucuronide [cytosol]. Glucuronate transport in via proton symport O-Desmethylepigalantamine Glucuronide, periplasmatic, no gene assigned.
- O-Desmethylepigalantamine [cytosol] -> O-Desmethylepigalantamine [periplasm]. beta-glucuronidase reaction product export O-Desmethylepigalantamine, periplasmatic, no gene assigned.
- O-Desmethylepigalantamine [extracellular space] <-> O-Desmethylepigalantamine [periplasm]. O-Desmethylepigalantamine diffusion extracellular to periplasm, no gene assigned.
- O-Desmethylgalantamine Glucuronide [extracellular space] <-> O-Desmethylgalantamine Glucuronide [periplasm]. O-Desmethylgalantamine Glucuronide diffusion extracellular to periplasm, no gene assigned.
- proton [periplasm] + O-Desmethylgalantamine Glucuronide [periplasm] -> proton [cytosol] + O-Desmethylgalantamine Glucuronide [cytosol]. Glucuronate transport in via proton symport O-Desmethylgalantamine Glucuronide, periplasmatic, no gene assigned.
- O-Desmethylgalantamine [cytosol] -> O-Desmethylgalantamine [periplasm]. beta-glucuronidase reaction product export O-Desmethylgalantamine, periplasmatic, no gene assigned.
- O-Desmethylgalantamine [extracellular space] <-> O-Desmethylgalantamine [periplasm]. O-Desmethylgalantamine diffusion extracellular to periplasm, no gene assigned.
- Etravarine Monohydroxylated Glucuronide (M7) [extracellular space] <-> Etravarine Monohydroxylated Glucuronide (M7) [periplasm]. Etravarine Monohydroxylated Glucuronide (M7) diffusion extracellular to periplasm, no gene assigned.
- proton [periplasm] + Etravarine Monohydroxylated Glucuronide (M7) [periplasm] -> proton [cytosol] + Etravarine Monohydroxylated Glucuronide (M7) [cytosol]. Glucuronate transport in via proton symport Etravarine Monohydroxylated Glucuronide (M7), periplasmatic, no gene assigned.
- Etravarine Monohydroxylated (M1, M2, M3) [cytosol] -> Etravarine Monohydroxylated (M1, M2, M3) [periplasm]. beta-glucuronidase reaction product export Etravarine Monohydroxylated (M1  M2  M3), periplasmatic, no gene assigned.
- Etravarine Monohydroxylated (M1, M2, M3) [extracellular space] <-> Etravarine Monohydroxylated (M1, M2, M3) [periplasm]. Etravarine Monohydroxylated (M1, M2, M3) diffusion extracellular to periplasm, no gene assigned.
- Phenobarbital O-Glucuronide [extracellular space] <-> Phenobarbital O-Glucuronide [periplasm]. Phenobarbital O-Glucuronide diffusion extracellular to periplasm, no gene assigned.
- proton [periplasm] + Phenobarbital O-Glucuronide [periplasm] -> proton [cytosol] + Phenobarbital O-Glucuronide [cytosol]. Glucuronate transport in via proton symport Phenobarbital O-Glucuronide, periplasmatic, no gene assigned.
- P-Hydroxyphenobarbital [cytosol] -> P-Hydroxyphenobarbital [periplasm]. beta-glucuronidase reaction product export P-Hydroxyphenobarbital, periplasmatic, no gene assigned.
- P-Hydroxyphenobarbital [extracellular space] <-> P-Hydroxyphenobarbital [periplasm]. P-Hydroxyphenobarbital diffusion extracellular to periplasm, no gene assigned.
- phenylacetate [extracellular space] <-> phenylacetate [periplasm]. phenylacetate diffusion extracellular to periplasm, no gene assigned.
- proton [periplasm] + phenylacetate [periplasm] <-> proton [cytosol] + phenylacetate [cytosol]. phenylacetate transport in via proton symporter, periplasmatic, no gene assigned.
- Lead [extracellular space] <-> Lead [periplasm]. Lead diffusion extracellular to periplasm, no gene assigned.
- ATP [cytosol] + Water [cytosol] + Lead [cytosol] -> ADP [cytosol] + proton [cytosol] + Lead [periplasm] + hydrogenphosphate [cytosol]. Lead (Pb+2) ABC transporter, periplasmatic, no gene assigned.
- p-Cresol [extracellular space] <-> p-Cresol [periplasm]. p-Cresol diffusion extracellular to periplasm, no gene assigned.
- proton [periplasm] + p-Cresol [periplasm] <-> proton [cytosol] + p-Cresol [cytosol]. p-cresol transport via proton symport, periplasmatic, no gene assigned.
- Protoheme [extracellular space] <-> Protoheme [periplasm]. Protoheme diffusion extracellular to periplasm, no gene assigned.
- ATP [cytosol] + Water [cytosol] + Protoheme [periplasm] -> ADP [cytosol] + proton [cytosol] + Protoheme [cytosol] + hydrogenphosphate [cytosol]. Heme transport via ABC system, periplasmatic, no gene assigned.
- L-phenylalanine [extracellular space] <-> L-phenylalanine [periplasm]. L-phenylalanine diffusion extracellular to periplasm, no gene assigned.
- proton [periplasm] + L-phenylalanine [periplasm] -> proton [cytosol] + L-phenylalanine [cytosol]. L-phenylalanine transport via proton symport, periplasmatic, no gene assigned.
- L-phenylalanine [periplasm] <-> L-phenylalanine [cytosol]. Transport of L-Phenylalanine  via Diffusion, periplasmatic, no gene assigned.
- 3-(3-Hydroxyphenyl)Propionate Glucuronide [extracellular space] <-> 3-(3-Hydroxyphenyl)Propionate Glucuronide [periplasm]. 3-(3-Hydroxyphenyl)Propionate Glucuronide diffusion extracellular to periplasm, no gene assigned.
- proton [periplasm] + 3-(3-Hydroxyphenyl)Propionate Glucuronide [periplasm] -> proton [cytosol] + 3-(3-Hydroxyphenyl)Propionate Glucuronide [cytosol]. Glucuronate transport in via proton symport 3-(3-Hydroxyphenyl)Propionate Glucuronide, periplasmatic, no gene assigned.
- p-hydroxyphenylpropionic acid [cytosol] -> p-hydroxyphenylpropionic acid [periplasm]. beta-glucuronidase reaction product export 3-(3-hydroxyphenyl)propionate, periplasmatic, no gene assigned.
- p-hydroxyphenylpropionic acid [extracellular space] <-> p-hydroxyphenylpropionic acid [periplasm]. p-hydroxyphenylpropionic acid diffusion extracellular to periplasm, no gene assigned.
- Phenacetin Glucuronide [extracellular space] <-> Phenacetin Glucuronide [periplasm]. Phenacetin Glucuronide diffusion extracellular to periplasm, no gene assigned.
- proton [periplasm] + Phenacetin Glucuronide [periplasm] -> proton [cytosol] + Phenacetin Glucuronide [cytosol]. Glucuronate transport in via proton symport Phenacetin Glucuronide, periplasmatic, no gene assigned.
- Pimelate [extracellular space] <-> Pimelate [periplasm]. Pimelate diffusion extracellular to periplasm, no gene assigned.
- Pimelate [periplasm] <-> Pimelate [cytosol]. pimelate transport via diffusion, reversible, periplasmatic, no gene assigned.
- ATP [cytosol] + Water [cytosol] + hydrogenphosphate [periplasm] -> ADP [cytosol] + proton [cytosol] + 2 hydrogenphosphate [cytosol]. phosphate transport via ABC system, periplasmatic, no gene assigned.
- proton [periplasm] + hydrogenphosphate [periplasm] -> proton [cytosol] + hydrogenphosphate [cytosol]. PIt6b irreversible, periplasmatic, no gene assigned.
- 3 Sodium [periplasm] + hydrogenphosphate [periplasm] -> 3 Sodium [cytosol] + hydrogenphosphate [cytosol]. PIt7ir, periplasmatic, no gene assigned.
- hydrogenphosphate [extracellular space] <-> hydrogenphosphate [periplasm]. hydrogenphosphate diffusion extracellular to periplasm, no gene assigned.
- (R)-Pantothenate [extracellular space] <-> (R)-Pantothenate [periplasm]. (R)-Pantothenate diffusion extracellular to periplasm, no gene assigned.
- Sodium [periplasm] + (R)-Pantothenate [periplasm] -> Sodium [cytosol] + (R)-Pantothenate [cytosol]. Pantothenate sodium symporter, periplasmatic, no gene assigned.
- proton [cytosol] + Propionate [cytosol] <-> proton [periplasm] + Propionate [periplasm]. Propionate transport via proton symport reversible, periplasmatic, no gene assigned.
- Propionate [extracellular space] <-> Propionate [periplasm]. propionate diffusion extracellular to periplasm, no gene assigned.
- proton [cytosol] + Diphosphate [cytosol] -> proton [periplasm] + Diphosphate [periplasm]. Diphosphate export via proton symport, periplasmatic, no gene assigned.
- Diphosphate [extracellular space] <-> Diphosphate [periplasm]. Diphosphate diffusion extracellular to periplasm, no gene assigned.
- Phenylpropanoate [extracellular space] <-> Phenylpropanoate [periplasm]. Phenylpropanoate diffusion extracellular to periplasm, no gene assigned.
- proton [periplasm] + Phenylpropanoate [periplasm] <-> proton [cytosol] + Phenylpropanoate [cytosol]. 3-phenylpropionate transport via proton symport, reversible, periplasmatic, no gene assigned.
- Probenecid Acyl Beta-D-Glucuronide [extracellular space] <-> Probenecid Acyl Beta-D-Glucuronide [periplasm]. Probenecid Acyl Beta-D-Glucuronide diffusion extracellular to periplasm, no gene assigned.
- proton [periplasm] + Probenecid Acyl Beta-D-Glucuronide [periplasm] -> proton [cytosol] + Probenecid Acyl Beta-D-Glucuronide [cytosol]. Glucuronate transport in via proton symport Probenecid Acyl Beta-D-Glucuronide, periplasmatic, no gene assigned.
- Probenecid [cytosol] -> Probenecid [periplasm]. beta-glucuronidase reaction product export Probenecid, periplasmatic, no gene assigned.
- Probenecid [extracellular space] <-> Probenecid [periplasm]. Probenecid diffusion extracellular to periplasm, no gene assigned.
- Prontosil Glucuronide [extracellular space] <-> Prontosil Glucuronide [periplasm]. Prontosil Glucuronide diffusion extracellular to periplasm, no gene assigned.
- proton [periplasm] + Prontosil Glucuronide [periplasm] -> proton [cytosol] + Prontosil Glucuronide [cytosol]. Glucuronate transport in via proton symport Prontosil Glucuronide, periplasmatic, no gene assigned.
- Prontosil [cytosol] -> Prontosil [periplasm]. beta-glucuronidase reaction product export Prontosil, periplasmatic, no gene assigned.
- Prontosil [extracellular space] <-> Prontosil [periplasm]. Prontosil diffusion extracellular to periplasm, no gene assigned.
- Propranolol Glucuronide [extracellular space] <-> Propranolol Glucuronide [periplasm]. Propranolol Glucuronide diffusion extracellular to periplasm, no gene assigned.
- proton [periplasm] + Propranolol Glucuronide [periplasm] -> proton [cytosol] + Propranolol Glucuronide [cytosol]. Glucuronate transport in via proton symport Propranolol Glucuronide, periplasmatic, no gene assigned.
- Propranolol [cytosol] -> Propranolol [periplasm]. beta-glucuronidase reaction product export Propranolol, periplasmatic, no gene assigned.
- Propranolol [extracellular space] <-> Propranolol [periplasm]. Propranolol diffusion extracellular to periplasm, no gene assigned.
- L-proline [extracellular space] <-> L-proline [periplasm]. L-proline diffusion extracellular to periplasm, no gene assigned.
- L-proline [periplasm] <-> L-proline [cytosol]. Transport of Proline via Pat4, periplasmatic, no gene assigned.
- ATP [cytosol] + Water [cytosol] + L-proline [periplasm] -> ADP [cytosol] + proton [cytosol] + hydrogenphosphate [cytosol] + L-proline [cytosol]. L-proline transport via ABC system, periplasmatic, no gene assigned.
- proton [periplasm] + L-proline [periplasm] -> proton [cytosol] + L-proline [cytosol]. L proline transport in via proton symport, periplasmatic, no gene assigned.
- Sodium [periplasm] + L-proline [periplasm] -> Sodium [cytosol] + L-proline [cytosol]. Na+/Proline-L Symporter, periplasmatic, no gene assigned.
- Paroxetine Mii Glucuronide [extracellular space] <-> Paroxetine Mii Glucuronide [periplasm]. Paroxetine Mii Glucuronide diffusion extracellular to periplasm, no gene assigned.
- proton [periplasm] + Paroxetine Mii Glucuronide [periplasm] -> proton [cytosol] + Paroxetine Mii Glucuronide [cytosol]. Glucuronate transport in via proton symport Paroxetine Mii Glucuronide, periplasmatic, no gene assigned.
- Paroxetine Mii [cytosol] -> Paroxetine Mii [periplasm]. beta-glucuronidase reaction product export Paroxetine Mii, periplasmatic, no gene assigned.
- Paroxetine Mii [extracellular space] <-> Paroxetine Mii [periplasm]. Paroxetine Mii diffusion extracellular to periplasm, no gene assigned.
- Paroxetine Mi Glucuronide [extracellular space] <-> Paroxetine Mi Glucuronide [periplasm]. Paroxetine Mi Glucuronide diffusion extracellular to periplasm, no gene assigned.
- proton [periplasm] + Paroxetine Mi Glucuronide [periplasm] -> proton [cytosol] + Paroxetine Mi Glucuronide [cytosol]. Glucuronate transport in via proton symport Paroxetine Mi Glucuronide, periplasmatic, no gene assigned.
- Paroxetine Mi [cytosol] -> Paroxetine Mi [periplasm]. beta-glucuronidase reaction product export Paroxetine Mi, periplasmatic, no gene assigned.
- Paroxetine Mi [extracellular space] <-> Paroxetine Mi [periplasm]. Paroxetine Mi diffusion extracellular to periplasm, no gene assigned.
- pitavastatin-glucuronide [extracellular space] <-> pitavastatin-glucuronide [periplasm]. pitavastatin-glucuronide diffusion extracellular to periplasm, no gene assigned.
- proton [periplasm] + pitavastatin-glucuronide [periplasm] -> proton [cytosol] + pitavastatin-glucuronide [cytosol]. Glucuronate transport in via proton symport pitavastatin-glucuronide, periplasmatic, no gene assigned.
- pitavastatin [cytosol] -> pitavastatin [periplasm]. beta-glucuronidase reaction product export pitavastatin, periplasmatic, no gene assigned.
- pitavastatin [extracellular space] <-> pitavastatin [periplasm]. pitavastatin diffusion extracellular to periplasm, no gene assigned.
- pravastatin glucuronide [extracellular space] <-> pravastatin glucuronide [periplasm]. pravastatin glucuronide diffusion extracellular to periplasm, no gene assigned.
- proton [periplasm] + pravastatin glucuronide [periplasm] -> proton [cytosol] + pravastatin glucuronide [cytosol]. Glucuronate transport in via proton symport pravastatin glucuronide, periplasmatic, no gene assigned.
- pravastatin [cytosol] -> pravastatin [periplasm]. beta-glucuronidase reaction product export pravastatin, periplasmatic, no gene assigned.
- pravastatin [extracellular space] <-> pravastatin [periplasm]. pravastatin diffusion extracellular to periplasm, no gene assigned.
- Pyridoxamine [extracellular space] <-> Pyridoxamine [periplasm]. Pyridoxamine diffusion extracellular to periplasm, no gene assigned.
- ATP [cytosol] + Water [cytosol] + Pyridoxamine [periplasm] -> ADP [cytosol] + proton [cytosol] + hydrogenphosphate [cytosol] + Pyridoxamine [cytosol]. Pyridoxamine transport via ECF transporter, periplasmatic, no gene assigned.
- Pyridoxine [extracellular space] <-> Pyridoxine [periplasm]. Pyridoxine diffusion extracellular to periplasm, no gene assigned.
- ATP [cytosol] + Water [cytosol] + Pyridoxine [periplasm] -> ADP [cytosol] + proton [cytosol] + hydrogenphosphate [cytosol] + Pyridoxine [cytosol]. Pyridoxine transport via ECF transporter, periplasmatic, no gene assigned.
- Pyridoxal [extracellular space] <-> Pyridoxal [periplasm]. Pyridoxal diffusion extracellular to periplasm, no gene assigned.
- ATP [cytosol] + Water [cytosol] + Pyridoxal [periplasm] -> ADP [cytosol] + proton [cytosol] + hydrogenphosphate [cytosol] + Pyridoxal [cytosol]. Pyridoxal transport via ECF transporter, periplasmatic, no gene assigned.
- Ubiquinone-8 [extracellular space] <-> Ubiquinone-8 [periplasm]. Ubiquinone-8 diffusion extracellular to periplasm, no gene assigned.
- Lactam N-Glucuronide Of R406 [extracellular space] <-> Lactam N-Glucuronide Of R406 [periplasm]. Lactam N-Glucuronide Of R406 diffusion extracellular to periplasm, no gene assigned.
- proton [periplasm] + Lactam N-Glucuronide Of R406 [periplasm] -> proton [cytosol] + Lactam N-Glucuronide Of R406 [cytosol]. Glucuronate transport in via proton symport Lactam N-Glucuronide Of R406, periplasmatic, no gene assigned.
- R406 [cytosol] -> R406 [periplasm]. beta-glucuronidase reaction product export R406, periplasmatic, no gene assigned.
- R406 [extracellular space] <-> R406 [periplasm]. R406 diffusion extracellular to periplasm, no gene assigned.
- Glucuronide R529 [extracellular space] <-> Glucuronide R529 [periplasm]. Glucuronide R529 diffusion extracellular to periplasm, no gene assigned.
- proton [periplasm] + Glucuronide R529 [periplasm] -> proton [cytosol] + Glucuronide R529 [cytosol]. Glucuronate transport in via proton symport Glucuronide R529, periplasmatic, no gene assigned.
- R529 [cytosol] -> R529 [periplasm]. beta-glucuronidase reaction product export R529, periplasmatic, no gene assigned.
- R529 [extracellular space] <-> R529 [periplasm]. R529 diffusion extracellular to periplasm, no gene assigned.
- R788 (Fostamatinib) [extracellular space] <-> R788 (Fostamatinib) [periplasm]. R788 (Fostamatinib) diffusion extracellular to periplasm, no gene assigned.
- regorafenib-N-ß-glucuronide [extracellular space] <-> regorafenib-N-ß-glucuronide [periplasm]. regorafenib-N-?î?Ö-glucuronide diffusion extracellular to periplasm, no gene assigned.
- proton [periplasm] + regorafenib-N-ß-glucuronide [periplasm] -> proton [cytosol] + regorafenib-N-ß-glucuronide [cytosol]. Glucuronate transport in via proton symport regorafenib-glucuronide, periplasmatic, no gene assigned.
- Regorafenib [cytosol] -> Regorafenib [periplasm]. beta-glucuronidase reaction product export regorafenib, periplasmatic, no gene assigned.
- Regorafenib [extracellular space] <-> Regorafenib [periplasm]. Regorafenib diffusion extracellular to periplasm, no gene assigned.
- Repaglinide Acyl-Beta-D-Glucuronide [extracellular space] <-> Repaglinide Acyl-Beta-D-Glucuronide [periplasm]. Repaglinide Acyl-Beta-D-Glucuronide diffusion extracellular to periplasm, no gene assigned.
- proton [periplasm] + Repaglinide Acyl-Beta-D-Glucuronide [periplasm] -> proton [cytosol] + Repaglinide Acyl-Beta-D-Glucuronide [cytosol]. Glucuronate transport in via proton symport Repaglinide Acyl-Beta-D-Glucuronide, periplasmatic, no gene assigned.
- Repaglinide [cytosol] -> Repaglinide [periplasm]. beta-glucuronidase reaction product export Repaglinide, periplasmatic, no gene assigned.
- Repaglinide [extracellular space] <-> Repaglinide [periplasm]. Repaglinide diffusion extracellular to periplasm, no gene assigned.
- Riboflavin [extracellular space] <-> Riboflavin [periplasm]. Riboflavin diffusion extracellular to periplasm, no gene assigned.
- proton [periplasm] + Riboflavin [periplasm] <-> proton [cytosol] + Riboflavin [cytosol]. riboflavin transport in via proton symport reversible, periplasmatic, no gene assigned.
- D-ribose [extracellular space] <-> D-ribose [periplasm]. D-ribose diffusion extracellular to periplasm, no gene assigned.
- ATP [cytosol] + Water [cytosol] + D-ribose [periplasm] -> ADP [cytosol] + proton [cytosol] + hydrogenphosphate [cytosol] + D-ribose [cytosol]. D-ribose transport via ABC system, periplasmatic (EC 3.6.3.17), no gene assigned.
- ATP [cytosol] + Water [cytosol] + D-ribose [cytosol] -> ADP [cytosol] + proton [cytosol] + hydrogenphosphate [cytosol] + D-ribose [periplasm]. D-ribose transport out via ABC system, periplasmatic, no gene assigned.
- L-Rhamnose [extracellular space] <-> L-Rhamnose [periplasm]. L-Rhamnose diffusion extracellular to periplasm, no gene assigned.
- proton [periplasm] + L-Rhamnose [periplasm] <-> proton [cytosol] + L-Rhamnose [cytosol]. L-rhamnose transport via proton symport, periplasmatic, no gene assigned.
- SKF 104557 Carbamyl Glucuronide [extracellular space] <-> SKF 104557 Carbamyl Glucuronide [periplasm]. SKF 104557 Carbamyl Glucuronide diffusion extracellular to periplasm, no gene assigned.
- proton [periplasm] + SKF 104557 Carbamyl Glucuronide [periplasm] -> proton [cytosol] + SKF 104557 Carbamyl Glucuronide [cytosol]. Glucuronate transport in via proton symport SKF 104557 Carbamyl Glucuronide, periplasmatic, no gene assigned.
- SKF 104557 (N-Despropyl Ropinirole) [cytosol] -> SKF 104557 (N-Despropyl Ropinirole) [periplasm]. beta-glucuronidase reaction product export SKF 104557  (N-Despropyl Ropinirole), periplasmatic, no gene assigned.
- SKF 104557 (N-Despropyl Ropinirole) [extracellular space] <-> SKF 104557 (N-Despropyl Ropinirole) [periplasm]. SKF 104557  (N-Despropyl Ropinirole) diffusion extracellular to periplasm, no gene assigned.
- SKF 96990 Glucuronide [extracellular space] <-> SKF 96990 Glucuronide [periplasm]. SKF 96990 Glucuronide diffusion extracellular to periplasm, no gene assigned.
- proton [periplasm] + SKF 96990 Glucuronide [periplasm] -> proton [cytosol] + SKF 96990 Glucuronide [cytosol]. Glucuronate transport in via proton symport SKF 96990 Glucuronide, periplasmatic, no gene assigned.
- SKF 96990 [cytosol] -> SKF 96990 [periplasm]. beta-glucuronidase reaction product export SKF 96990, periplasmatic, no gene assigned.
- SKF 96990 [extracellular space] <-> SKF 96990 [periplasm]. SKF 96990 diffusion extracellular to periplasm, no gene assigned.
- SKF 89124 Glucuronide [extracellular space] <-> SKF 89124 Glucuronide [periplasm]. SKF 89124 Glucuronide diffusion extracellular to periplasm, no gene assigned.
- proton [periplasm] + SKF 89124 Glucuronide [periplasm] -> proton [cytosol] + SKF 89124 Glucuronide [cytosol]. Glucuronate transport in via proton symport SKF 89124 Glucuronide, periplasmatic, no gene assigned.
- Hydroxy Ropinirole [cytosol] -> Hydroxy Ropinirole [periplasm]. beta-glucuronidase reaction product export Hydroxy Ropinirole, periplasmatic, no gene assigned.
- Hydroxy Ropinirole [extracellular space] <-> Hydroxy Ropinirole [periplasm]. Hydroxy Ropinirole diffusion extracellular to periplasm, no gene assigned.
- rosuvastatin-glucuronide [extracellular space] <-> rosuvastatin-glucuronide [periplasm]. rosuvastatin-glucuronide diffusion extracellular to periplasm, no gene assigned.
- proton [periplasm] + rosuvastatin-glucuronide [periplasm] -> proton [cytosol] + rosuvastatin-glucuronide [cytosol]. Glucuronate transport in via proton symport rosuvastatin-glucuronide, periplasmatic, no gene assigned.
- rosuvastatin [cytosol] -> rosuvastatin [periplasm]. beta-glucuronidase reaction product export rosuvastatin, periplasmatic, no gene assigned.
- rosuvastatin [extracellular space] <-> rosuvastatin [periplasm]. rosuvastatin diffusion extracellular to periplasm, no gene assigned.
- R-6-Hydroxywarfarin Glucuronate [extracellular space] <-> R-6-Hydroxywarfarin Glucuronate [periplasm]. R-6-Hydroxywarfarin Glucuronate diffusion extracellular to periplasm, no gene assigned.
- R-6-Hydroxywarfarin Glucuronate [periplasm] + proton [periplasm] -> R-6-Hydroxywarfarin Glucuronate [cytosol] + proton [cytosol]. Glucuronate transport in via proton symport R-6-Hydroxywarfarin Glucuronate, periplasmatic, no gene assigned.
- R-6-Hydroxywarfarin [cytosol] -> R-6-Hydroxywarfarin [periplasm]. beta-glucuronidase reaction product export R-6-Hydroxywarfarin, periplasmatic, no gene assigned.
- R-6-Hydroxywarfarin [extracellular space] <-> R-6-Hydroxywarfarin [periplasm]. R-6-Hydroxywarfarin diffusion extracellular to periplasm, no gene assigned.
- R-7-Hydroxy Warfarin Glucuronate [extracellular space] <-> R-7-Hydroxy Warfarin Glucuronate [periplasm]. R-7-Hydroxy Warfarin Glucuronate diffusion extracellular to periplasm, no gene assigned.
- R-7-Hydroxy Warfarin Glucuronate [periplasm] + proton [periplasm] -> R-7-Hydroxy Warfarin Glucuronate [cytosol] + proton [cytosol]. Glucuronate transport in via proton symport R-7-Hydroxy Warfarin Glucuronate, periplasmatic, no gene assigned.
- R-7-Hydroxywarfarin [cytosol] -> R-7-Hydroxywarfarin [periplasm]. beta-glucuronidase reaction product export R-7-Hydroxywarfarin, periplasmatic, no gene assigned.
- R-7-Hydroxywarfarin [extracellular space] <-> R-7-Hydroxywarfarin [periplasm]. R-7-Hydroxywarfarin diffusion extracellular to periplasm, no gene assigned.
- R-8-Hydroxywarfarin Glucuronate [extracellular space] <-> R-8-Hydroxywarfarin Glucuronate [periplasm]. R-8-Hydroxywarfarin Glucuronate diffusion extracellular to periplasm, no gene assigned.
- R-8-Hydroxywarfarin Glucuronate [periplasm] + proton [periplasm] -> R-8-Hydroxywarfarin Glucuronate [cytosol] + proton [cytosol]. Glucuronate transport in via proton symport R-8-Hydroxywarfarin Glucuronate, periplasmatic, no gene assigned.
- R-8-Hydroxywarfarin [cytosol] -> R-8-Hydroxywarfarin [periplasm]. beta-glucuronidase reaction product export R-8-Hydroxywarfarin, periplasmatic, no gene assigned.
- R-8-Hydroxywarfarin [extracellular space] <-> R-8-Hydroxywarfarin [periplasm]. R-8-Hydroxywarfarin diffusion extracellular to periplasm, no gene assigned.
- Salicin [extracellular space] <-> Salicin [periplasm]. Salicin diffusion extracellular to periplasm, no gene assigned.
- Phosphoenolpyruvate [cytosol] + Salicin [periplasm] -> Pyruvate [cytosol] + Salicin 6-phosphate [cytosol]. salicin transport via PEP:Pyr PTS, periplasmatic, no gene assigned.
- D-glucitol [extracellular space] <-> D-glucitol [periplasm]. D-glucitol diffusion extracellular to periplasm, no gene assigned.
- Phosphoenolpyruvate [cytosol] + D-glucitol [periplasm] -> Pyruvate [cytosol] + D-Sorbitol 6-phosphate [cytosol]. D sorbitol transport via PEPPyr PTS, periplasmatic, no gene assigned.
- Sb-611855 (Intermediate Of M3) [cytosol] -> Sb-611855 (Intermediate Of M3) [periplasm]. beta-glucuronidase reaction product export Sb-611855 (Intermediate Of M3), periplasmatic, no gene assigned.
- Sb-611855 (Intermediate Of M3) [extracellular space] <-> Sb-611855 (Intermediate Of M3) [periplasm]. Sb-611855 (Intermediate Of M3) diffusion extracellular to periplasm, no gene assigned.
- Sb_Y (Intermediate Of M4) [cytosol] -> Sb_Y (Intermediate Of M4) [periplasm]. beta-glucuronidase reaction product export Sb_Y (Intermediate Of M4), periplasmatic, no gene assigned.
- Sb_Y (Intermediate Of M4) [extracellular space] <-> Sb_Y (Intermediate Of M4) [periplasm]. Sb_Y (Intermediate Of M4) diffusion extracellular to periplasm, no gene assigned.
- SCH 488128 [extracellular space] <-> SCH 488128 [periplasm]. SCH 488128 diffusion extracellular to periplasm, no gene assigned.